Unassigned in Staphylococcus hominis subsp hominis ZBW5
Subsystem of AGORA2 Staphylococcus hominis subsp hominis ZBW5, a genome-scale metabolic model of Staphylococcus hominis subsp hominis ZBW5, version 2.01. It holds 4 reactions and 7 genes.

1. Oxaloacetate Decarboxylase (OAADC), EC 1.1.1.38, 1.1.1.40, 4.1.1.-, 4.1.1.3
   H+ + Oxaloacetate → CO2 + Pyruvate  (cytosol)
   Genes: A11W_RS0109390 or WP_017176050.1

2. ATP:(R)-Glycerate 3-Phosphotransferase Ec:2.7.1.31 (r0339)
   ATP + D-glycerate → 3-Phospho-D-glycerate + ADP + H+  (cytosol)
   Genes: WP_017175935.1 or A11W_RS0108735 or A11W_RS0102830 or WP_029376760.1

3. Isocitrate:NADP+ Oxidoreductase (Decarboxylating) Ec:1.1.1.42 (r0422)
   Isocitrate + NADP+ ⇌ oxalatosuccinate(3-) + H+ + NADPH  (cytosol)
   Genes: A11W_RS0109955

4. Oxalosuccinate:NADP+ Oxidoreductase (Decarboxylating) Ec:1.1.1.42 (r0082)
   oxalatosuccinate(3-) + H+ → 2-Oxoglutarate + CO2  (cytosol)
   Genes: A11W_RS0109955